AGORA2 Campylobacter upsaliensis JV21: Unassigned
Organism: Campylobacter upsaliensis JV21
4 reactions and 2 genes.

- ATP + proton + Propionate => Propinol adenylate + Diphosphate in the cytosol. Propanoate:CoA ligase (AMP-forming) irreversible, encoded by 888826.3.peg.884.
- Propinol adenylate + Coenzyme A <=> AMP + proton + Propanoyl-CoA in the cytosol. Propinol Adenylate:Coa Ligase (AMP-Forming) Ec:6.2.1.17 Ec:6.2.1.1, encoded by 888826.3.peg.884.
- Isocitrate + Nicotinamide adenine dinucleotide phosphate <=> oxalatosuccinate(3-) + proton + Nicotinamide adenine dinucleotide phosphate - reduced in the cytosol. Isocitrate:NADP+ Oxidoreductase (Decarboxylating) Ec:1.1.1.42, encoded by 888826.3.peg.392.
- oxalatosuccinate(3-) + proton => 2-Oxoglutarate + Carbon dioxide in the cytosol. Oxalosuccinate:NADP+ Oxidoreductase (Decarboxylating) Ec:1.1.1.42, encoded by 888826.3.peg.392.

Genes: 888826.3.peg.392, 888826.3.peg.884